A KEGG organism pathway
Organism: Raphidiopsis curvata (Prokaryotes > Bacteria > Cyanobacteriota > Raphidiopsis)
Projected from a reference pathway through KEGG orthologs, so not all of it need apply to this organism.

## Reaction sequence 1
(1) L-Aspartate => 4-Phospho-L-aspartate. ATP + L-Aspartate <=> ADP + 4-Phospho-L-aspartate (R00480, EC 2.7.2.4). Catalysed by aspartate kinase: NIES932_00520.
(2) 4-Phospho-L-aspartate => L-Aspartate 4-semialdehyde. L-Aspartate 4-semialdehyde + Orthophosphate + NADP+ <=> 4-Phospho-L-aspartate + NADPH + H+ (R02291, EC 1.2.1.11). Catalysed by aspartate-semialdehyde dehydrogenase: NIES932_20290.
(3) L-Aspartate 4-semialdehyde => (2S,4S)-4-Hydroxy-2,3,4,5-tetrahydrodipicolinate. L-Aspartate 4-semialdehyde + Pyruvate <=> (2S,4S)-4-Hydroxy-2,3,4,5-tetrahydrodipicolinate + H2O (R10147, EC 4.3.3.7). Catalysed by 4-hydroxy-tetrahydrodipicolinate synthase: NIES932_20300.
(4) (2S,4S)-4-Hydroxy-2,3,4,5-tetrahydrodipicolinate => 2,3,4,5-Tetrahydrodipicolinate. 2,3,4,5-Tetrahydrodipicolinate + NAD+ + H2O <=> (2S,4S)-4-Hydroxy-2,3,4,5-tetrahydrodipicolinate + NADH + H+ (R04198, EC 1.17.1.8). Catalysed by 4-hydroxy-tetrahydrodipicolinate reductase: NIES932_15710. Alternatively: 2,3,4,5-Tetrahydrodipicolinate + NADP+ + H2O <=> (2S,4S)-4-Hydroxy-2,3,4,5-tetrahydrodipicolinate + NADPH + H+ (R04199, EC 1.17.1.8). Catalysed by 4-hydroxy-tetrahydrodipicolinate reductase: NIES932_15710.
(5) 2,3,4,5-Tetrahydrodipicolinate => LL-2,6-Diaminoheptanedioate. LL-2,6-Diaminoheptanedioate + 2-Oxoglutarate <=> 2,3,4,5-Tetrahydrodipicolinate + L-Glutamate + H2O (R07613, EC 2.6.1.83). Catalysed by LL-diaminopimelate aminotransferase: NIES932_13260, NIES932_20680.
(6) LL-2,6-Diaminoheptanedioate <=> meso-2,6-Diaminoheptanedioate (R02735, EC 5.1.1.7). Catalysed by diaminopimelate epimerase: NIES932_06810.
(7) meso-2,6-Diaminoheptanedioate => L-Lysine. meso-2,6-Diaminoheptanedioate <=> L-Lysine + CO2 (R00451, EC 4.1.1.20). Catalysed by diaminopimelate decarboxylase: NIES932_18630.

## Reaction sequence 2
(1) Glycerone phosphate <=> D-Glyceraldehyde 3-phosphate. D-Glyceraldehyde 3-phosphate <=> Glycerone phosphate (R01015, EC 5.3.1.1). Catalysed by triosephosphate isomerase (TIM): NIES932_07460.
(2) D-Glyceraldehyde 3-phosphate <=> 3-Phospho-D-glyceroyl phosphate. D-Glyceraldehyde 3-phosphate + Orthophosphate + NAD+ <=> 3-Phospho-D-glyceroyl phosphate + NADH + H+ (R01061, EC 1.2.1.12, 1.2.1.59). Catalysed by glyceraldehyde 3-phosphate dehydrogenase (phosphorylating): NIES932_00500; glyceraldehyde-3-phosphate dehydrogenase (NAD(P)+) (phosphorylating): NIES932_05340. Alternatively: D-Glyceraldehyde 3-phosphate + Orthophosphate + NADP+ <=> 3-Phospho-D-glyceroyl phosphate + NADPH + H+ (R01063, EC 1.2.1.59). Catalysed by glyceraldehyde-3-phosphate dehydrogenase (NAD(P)+) (phosphorylating): NIES932_05340.
(3) 3-Phospho-D-glyceroyl phosphate <=> 3-Phospho-D-glycerate. ATP + 3-Phospho-D-glycerate <=> ADP + 3-Phospho-D-glyceroyl phosphate (R01512, EC 2.7.2.3). Catalysed by phosphoglycerate kinase: NIES932_25510.
(4) 3-Phospho-D-glycerate <=> 2-Phospho-D-glycerate. 2-Phospho-D-glycerate <=> 3-Phospho-D-glycerate (R01518, EC 5.4.2.12). Catalysed by 2,3-bisphosphoglycerate-independent phosphoglycerate mutase: NIES932_09970.
(5) 2-Phospho-D-glycerate <=> Phosphoenolpyruvate. 2-Phospho-D-glycerate <=> Phosphoenolpyruvate + H2O (R00658, EC 4.2.1.11). Catalysed by enolase 1/2/3: NIES932_11640.
(6) Phosphoenolpyruvate => Pyruvate. ATP + Pyruvate <=> ADP + Phosphoenolpyruvate (R00200, EC 2.7.1.40). Catalysed by pyruvate kinase: NIES932_07820, NIES932_30690.

## Reaction sequence 3
(1) Chorismate => Anthranilate. Chorismate + Ammonia <=> Anthranilate + Pyruvate + H2O (R00985, EC 4.1.3.27). Catalysed by anthranilate synthase component I: NIES932_21220; anthranilate synthase component II: NIES932_17560. Alternatively: Chorismate + L-Glutamine <=> Anthranilate + Pyruvate + L-Glutamate (R00986, EC 4.1.3.27). Catalysed by anthranilate synthase component I: NIES932_21220; anthranilate synthase component II: NIES932_17560.
(2) Anthranilate => N-(5-Phospho-D-ribosyl)anthranilate. N-(5-Phospho-D-ribosyl)anthranilate + Diphosphate <=> Anthranilate + 5-Phospho-alpha-D-ribose 1-diphosphate (R01073, EC 2.4.2.18). Catalysed by anthranilate phosphoribosyltransferase: NIES932_12060.
(3) N-(5-Phospho-D-ribosyl)anthranilate <=> 1-(2-Carboxyphenylamino)-1-deoxy-D-ribulose 5-phosphate (R03509, EC 5.3.1.24). Catalysed by phosphoribosylanthranilate isomerase: NIES932_22230.
(4) 1-(2-Carboxyphenylamino)-1-deoxy-D-ribulose 5-phosphate => Indoleglycerol phosphate. 1-(2-Carboxyphenylamino)-1-deoxy-D-ribulose 5-phosphate <=> Indoleglycerol phosphate + CO2 + H2O (R03508, EC 4.1.1.48). Catalysed by indole-3-glycerol phosphate synthase: NIES932_09010, NIES932_11920.
(5) Indoleglycerol phosphate => L-Tryptophan. L-Serine + Indoleglycerol phosphate <=> L-Tryptophan + D-Glyceraldehyde 3-phosphate + H2O (R02722, EC 4.2.1.20). Catalysed by tryptophan synthase alpha chain: NIES932_05400; tryptophan synthase beta chain: NIES932_13700.

## Reaction sequence 4
(1) L-Aspartate => 4-Phospho-L-aspartate. Reaction R00480 (NIES932_00520), as in step 1 of reaction sequence 1.
(2) 4-Phospho-L-aspartate => L-Aspartate 4-semialdehyde. Reaction R02291 (NIES932_20290), as in step 2 of reaction sequence 1.
(3) L-Aspartate 4-semialdehyde => L-Homoserine. L-Homoserine + NAD+ <=> L-Aspartate 4-semialdehyde + NADH + H+ (R01773, EC 1.1.1.3). Catalysed by homoserine dehydrogenase: NIES932_16750. Alternatively: L-Homoserine + NADP+ <=> L-Aspartate 4-semialdehyde + NADPH + H+ (R01775, EC 1.1.1.3). Catalysed by homoserine dehydrogenase: NIES932_16750.
(4) L-Homoserine => O-Phospho-L-homoserine. ATP + L-Homoserine <=> ADP + O-Phospho-L-homoserine (R01771, EC 2.7.1.39). Catalysed by homoserine kinase: NIES932_22470.
(5) O-Phospho-L-homoserine => L-Threonine. O-Phospho-L-homoserine + H2O <=> L-Threonine + Orthophosphate (R01466, EC 4.2.3.1). Catalysed by threonine synthase: NIES932_27840, NIES932_30600.

## Reaction sequence 5
(1) L-Glutamate => N-Acetyl-L-glutamate. Acetyl-CoA + L-Glutamate <=> CoA + N-Acetyl-L-glutamate (R00259, EC 2.3.1.1). Catalysed by glutamate N-acetyltransferase / amino-acid N-acetyltransferase: NIES932_29450.
(2) N-Acetyl-L-glutamate => N-Acetyl-L-glutamate 5-phosphate. ATP + N-Acetyl-L-glutamate <=> ADP + N-Acetyl-L-glutamate 5-phosphate (R02649, EC 2.7.2.8). Catalysed by acetylglutamate kinase: NIES932_20140.
(3) N-Acetyl-L-glutamate 5-phosphate => N-Acetyl-L-glutamate 5-semialdehyde. N-Acetyl-L-glutamate 5-semialdehyde + Orthophosphate + NADP+ <=> N-Acetyl-L-glutamate 5-phosphate + NADPH + H+ (R03443, EC 1.2.1.38). Catalysed by N-acetyl-gamma-glutamyl-phosphate reductase: NIES932_11630.
(4) N-Acetyl-L-glutamate 5-semialdehyde => N-Acetylornithine. N-Acetylornithine + 2-Oxoglutarate <=> N-Acetyl-L-glutamate 5-semialdehyde + L-Glutamate (R02283, EC 2.6.1.11). Catalysed by acetylornithine/N-succinyldiaminopimelate aminotransferase: NIES932_19230.
(5) N-Acetylornithine => L-Ornithine. N-Acetylornithine + L-Glutamate <=> L-Ornithine + N-Acetyl-L-glutamate (R02282, EC 2.3.1.35). Catalysed by glutamate N-acetyltransferase / amino-acid N-acetyltransferase: NIES932_29450.

## Reaction sequence 6
(1) D-Fructose 6-phosphate + D-Glyceraldehyde 3-phosphate <=> D-Erythrose 4-phosphate + D-Xylulose 5-phosphate (R01067, EC 2.2.1.1). Catalysed by transketolase: NIES932_12730, NIES932_28100, NIES932_28110.
(2) D-Erythrose 4-phosphate + D-Fructose 6-phosphate <=> Sedoheptulose 7-phosphate + D-Glyceraldehyde 3-phosphate. Sedoheptulose 7-phosphate + D-Glyceraldehyde 3-phosphate <=> D-Erythrose 4-phosphate + D-Fructose 6-phosphate (R08575, EC 2.2.1.2). Catalysed by transaldolase: NIES932_00510.
(3) Sedoheptulose 7-phosphate + D-Glyceraldehyde 3-phosphate <=> D-Ribose 5-phosphate + D-Xylulose 5-phosphate (R01641, EC 2.2.1.1). Catalysed by transketolase: NIES932_12730, NIES932_28100, NIES932_28110.
(4) D-Xylulose 5-phosphate <=> D-Ribulose 5-phosphate. D-Ribulose 5-phosphate <=> D-Xylulose 5-phosphate (R01529, EC 5.1.3.1). Catalysed by ribulose-phosphate 3-epimerase: NIES932_20820.
(5) D-Ribulose 5-phosphate <=> D-Ribose 5-phosphate. D-Ribose 5-phosphate <=> D-Ribulose 5-phosphate (R01056, EC 5.3.1.6). Catalysed by ribose 5-phosphate isomerase A: NIES932_05490.

## Reaction sequence 7
(1) Oxaloacetate + Acetyl-CoA => Citrate. Citrate + CoA <=> Acetyl-CoA + H2O + Oxaloacetate (R00351, EC 2.3.3.5). Catalysed by 2-methylcitrate synthase: NIES932_03600.
(2) Citrate => Isocitrate. Citrate <=> cis-Aconitate + H2O (R01325, EC 4.2.1.3). Catalysed by aconitate hydratase 2 / 2-methylisocitrate dehydratase: NIES932_27530. Then: Isocitrate <=> cis-Aconitate + H2O (R01900, EC 4.2.1.3). Catalysed by aconitate hydratase 2 / 2-methylisocitrate dehydratase: NIES932_27530. Alternatively: Citrate <=> Isocitrate (R01324, EC 4.2.1.3). Catalysed by aconitate hydratase 2 / 2-methylisocitrate dehydratase: NIES932_27530.
(3) Isocitrate => 2-Oxoglutarate. Isocitrate + NADP+ <=> Oxalosuccinate + NADPH + H+ (R01899, EC 1.1.1.42). Catalysed by isocitrate dehydrogenase: NIES932_20850. Then: Oxalosuccinate <=> 2-Oxoglutarate + CO2 (R00268, EC 1.1.1.42). Catalysed by isocitrate dehydrogenase: NIES932_20850. Alternatively: Isocitrate + NADP+ <=> 2-Oxoglutarate + CO2 + NADPH + H+ (R00267, EC 1.1.1.42). Catalysed by isocitrate dehydrogenase: NIES932_20850.

## Reaction sequence 8
(1) L-Glutamate => L-Glutamyl 5-phosphate. ATP + L-Glutamate <=> ADP + L-Glutamyl 5-phosphate (R00239, EC 2.7.2.11). Catalysed by glutamate 5-kinase: NIES932_01790.
(2) L-Glutamyl 5-phosphate => L-Glutamate 5-semialdehyde. L-Glutamate 5-semialdehyde + Orthophosphate + NADP+ <=> L-Glutamyl 5-phosphate + NADPH + H+ (R03313, EC 1.2.1.41). Catalysed by glutamate-5-semialdehyde dehydrogenase: NIES932_04330, NIES932_13530.
(3) L-Glutamate 5-semialdehyde => (S)-1-Pyrroline-5-carboxylate. L-Glutamate 5-semialdehyde <=> (S)-1-Pyrroline-5-carboxylate + H2O (R03314). Non-enzymatic.
(4) (S)-1-Pyrroline-5-carboxylate => L-Proline. L-Proline + NADP+ <=> (S)-1-Pyrroline-5-carboxylate + NADPH + H+ (R01251, EC 1.5.1.2). Catalysed by pyrroline-5-carboxylate reductase: NIES932_05230.

## Reaction sequence 9
(1) Carbamoyl phosphate + L-Ornithine => L-Citrulline. Carbamoyl phosphate + L-Ornithine <=> Orthophosphate + L-Citrulline (R01398, EC 2.1.3.3). Catalysed by ornithine carbamoyltransferase: NIES932_13230.
(2) L-Citrulline + L-Aspartate => N-(L-Arginino)succinate. ATP + L-Citrulline + L-Aspartate <=> AMP + Diphosphate + N-(L-Arginino)succinate (R01954, EC 6.3.4.5). Catalysed by argininosuccinate synthase: NIES932_16560.
(3) N-(L-Arginino)succinate => L-Arginine + Fumarate. N-(L-Arginino)succinate <=> Fumarate + L-Arginine (R01086, EC 4.3.2.1). Catalysed by argininosuccinate lyase: NIES932_11730.

## Reaction sequence 10
(1) L-Serine => O-Acetyl-L-serine. L-Serine + Acetyl-CoA <=> O-Acetyl-L-serine + CoA (R00586, EC 2.3.1.30). Catalysed by serine O-acetyltransferase: NIES932_24610.
(2) O-Acetyl-L-serine + Hydrogen sulfide => L-Cysteine. O-Acetyl-L-serine + Hydrogen sulfide <=> L-Cysteine + Acetate (R00897, EC 2.5.1.47). Catalysed by cysteine synthase: NIES932_02580.

## Reaction sequence 11 (genes listed for only part of it)
(1) Pyruvate => (S)-2-Acetolactate. (S)-2-Acetolactate + CO2 <=> 2 Pyruvate (R00226, EC 2.2.1.6). Catalysed by acetolactate synthase I/II/III large subunit: NIES932_23400, NIES932_29850; acetolactate synthase I/III small subunit: NIES932_05920.
(2) (S)-2-Acetolactate <=> 3-Hydroxy-3-methyl-2-oxobutanoic acid (R05071, EC 1.1.1.86). Catalysed by ketol-acid reductoisomerase: NIES932_17730.
(3) 3-Hydroxy-3-methyl-2-oxobutanoic acid => (R)-2,3-Dihydroxy-3-methylbutanoate. (R)-2,3-Dihydroxy-3-methylbutanoate + NADP+ <=> 3-Hydroxy-3-methyl-2-oxobutanoic acid + NADPH + H+ (R04440, EC 1.1.1.86). Catalysed by ketol-acid reductoisomerase: NIES932_17730.
  Alternative to steps 2-3: (S)-2-Acetolactate => (R)-2,3-Dihydroxy-3-methylbutanoate. (R)-2,3-Dihydroxy-3-methylbutanoate + NADP+ <=> (S)-2-Acetolactate + NADPH + H+ (R04439, EC 1.1.1.86). Catalysed by ketol-acid reductoisomerase: NIES932_17730.
(4) (R)-2,3-Dihydroxy-3-methylbutanoate => 3-Methyl-2-oxobutanoic acid. (R)-2,3-Dihydroxy-3-methylbutanoate <=> 3-Methyl-2-oxobutanoic acid + H2O (R04441, EC 4.2.1.9). Catalysed by dihydroxy-acid dehydratase: NIES932_23760.
(5) 3-Methyl-2-oxobutanoic acid <=> L-Valine. Reaction R01214. No gene is listed for this step.
(6) New starting compound: 2-Oxobutanoate => (S)-2-Aceto-2-hydroxybutanoate. Pyruvate + 2-Oxobutanoate <=> (S)-2-Aceto-2-hydroxybutanoate + CO2 (R08648, EC 2.2.1.6). Catalysed by acetolactate synthase I/II/III large subunit: NIES932_23400, NIES932_29850; acetolactate synthase I/III small subunit: NIES932_05920.
(7) (S)-2-Aceto-2-hydroxybutanoate <=> (R)-3-Hydroxy-3-methyl-2-oxopentanoate (R05069, EC 1.1.1.86). Catalysed by ketol-acid reductoisomerase: NIES932_17730.
(8) (R)-3-Hydroxy-3-methyl-2-oxopentanoate => (R)-2,3-Dihydroxy-3-methylpentanoate. (R)-2,3-Dihydroxy-3-methylpentanoate + NADP+ <=> (R)-3-Hydroxy-3-methyl-2-oxopentanoate + NADPH + H+ (R05068, EC 1.1.1.86). Catalysed by ketol-acid reductoisomerase: NIES932_17730.
(9) (R)-2,3-Dihydroxy-3-methylpentanoate => (S)-3-Methyl-2-oxopentanoic acid. (R)-2,3-Dihydroxy-3-methylpentanoate <=> (S)-3-Methyl-2-oxopentanoic acid + H2O (R05070, EC 4.2.1.9). Catalysed by dihydroxy-acid dehydratase: NIES932_23760.
(10) (S)-3-Methyl-2-oxopentanoic acid <=> L-Isoleucine. Reaction R02199. No gene is listed for this step.

## Reaction sequence 12 (genes listed for only part of it)
(1) 5-Phospho-alpha-D-ribose 1-diphosphate => 1-(5-Phospho-D-ribosyl)-ATP. 1-(5-Phospho-D-ribosyl)-ATP + Diphosphate <=> ATP + 5-Phospho-alpha-D-ribose 1-diphosphate (R01071, EC 2.4.2.17). Catalysed by ATP phosphoribosyltransferase: NIES932_01550; ATP phosphoribosyltransferase regulatory subunit: NIES932_30040.
(2) 1-(5-Phospho-D-ribosyl)-ATP => Phosphoribosyl-AMP. 1-(5-Phospho-D-ribosyl)-ATP + H2O <=> Phosphoribosyl-AMP + Diphosphate (R04035, EC 3.6.1.31). Catalysed by phosphoribosyl-AMP cyclohydrolase / phosphoribosyl-ATP pyrophosphohydrolase: NIES932_00020.
(3) Phosphoribosyl-AMP => 5-(5-Phospho-D-ribosylaminoformimino)-1-(5-phosphoribosyl)-imidazole-4-carboxamide. Phosphoribosyl-AMP + H2O <=> 5-(5-Phospho-D-ribosylaminoformimino)-1-(5-phosphoribosyl)-imidazole-4-carboxamide (R04037, EC 3.5.4.19). Catalysed by phosphoribosyl-AMP cyclohydrolase / phosphoribosyl-ATP pyrophosphohydrolase: NIES932_00020.
(4) 5-(5-Phospho-D-ribosylaminoformimino)-1-(5-phosphoribosyl)-imidazole-4-carboxamide <=> N-(5'-Phospho-D-1'-ribulosylformimino)-5-amino-1-(5''-phospho-D-ribosyl)-4-imidazolecarboxamide (R04640, EC 5.3.1.16). Catalysed by phosphoribosylformimino-5-aminoimidazole carboxamide ribotide isomerase: NIES932_28830.
(5) N-(5'-Phospho-D-1'-ribulosylformimino)-5-amino-1-(5''-phospho-D-ribosyl)-4-imidazolecarboxamide => D-erythro-1-(Imidazol-4-yl)glycerol 3-phosphate. N-(5'-Phospho-D-1'-ribulosylformimino)-5-amino-1-(5''-phospho-D-ribosyl)-4-imidazolecarboxamide + L-Glutamine <=> D-erythro-1-(Imidazol-4-yl)glycerol 3-phosphate + 1-(5'-Phosphoribosyl)-5-amino-4-imidazolecarboxamide + L-Glutamate (R04558, EC 4.3.2.10). Catalysed by imidazole glycerol-phosphate synthase subunit HisF: NIES932_15670; imidazole glycerol-phosphate synthase subunit HisH: NIES932_06650.
(6) D-erythro-1-(Imidazol-4-yl)glycerol 3-phosphate => 3-(Imidazol-4-yl)-2-oxopropyl phosphate. D-erythro-1-(Imidazol-4-yl)glycerol 3-phosphate <=> 3-(Imidazol-4-yl)-2-oxopropyl phosphate + H2O (R03457, EC 4.2.1.19). Catalysed by imidazoleglycerol-phosphate dehydratase: NIES932_00470.
(7) 3-(Imidazol-4-yl)-2-oxopropyl phosphate => L-Histidinol phosphate. L-Histidinol phosphate + 2-Oxoglutarate <=> 3-(Imidazol-4-yl)-2-oxopropyl phosphate + L-Glutamate (R03243, EC 2.6.1.9). Catalysed by histidinol-phosphate aminotransferase: NIES932_29550.
(8) L-Histidinol phosphate => L-Histidinol. Reaction R03013. No gene is listed for this step.
(9) L-Histidinol => L-Histidinal. L-Histidinol + NAD+ <=> L-Histidinal + NADH + H+ (R03012, EC 1.1.1.23). Catalysed by histidinol dehydrogenase: NIES932_13140.
(10) L-Histidinal => L-Histidine. L-Histidinal + H2O + NAD+ <=> L-Histidine + NADH + H+ (R01163, EC 1.1.1.23). Catalysed by histidinol dehydrogenase: NIES932_13140.

## Reaction sequence 13 (genes listed for only part of it)
(1) L-Aspartate => 4-Phospho-L-aspartate. Reaction R00480 (NIES932_00520), as in step 1 of reaction sequence 1.
(2) 4-Phospho-L-aspartate => L-Aspartate 4-semialdehyde. Reaction R02291 (NIES932_20290), as in step 2 of reaction sequence 1.
(3) L-Aspartate 4-semialdehyde => L-Homoserine. Reaction R01773 (NIES932_16750), as in step 3 of reaction sequence 4. Alternatively: Reaction R01775 (NIES932_16750), as in step 3 of reaction sequence 4.
(4) L-Homoserine => O-Succinyl-L-homoserine. Succinyl-CoA + L-Homoserine <=> CoA + O-Succinyl-L-homoserine (R01777, EC 2.3.1.46). Catalysed by homoserine O-acetyltransferase/O-succinyltransferase: NIES932_26600.
(5) O-Succinyl-L-homoserine => L-Cystathionine. Reaction R03260. No gene is listed for this step.
(6) From the product of step 3: L-Homoserine => O-Phospho-L-homoserine. Reaction R01771 (NIES932_22470), as in step 4 of reaction sequence 4.
(7) O-Phospho-L-homoserine => L-Cystathionine. Reaction R13363. No gene is listed for this step.
(8) L-Cystathionine => L-Homocysteine. Reaction R01286. No gene is listed for this step.
(9) L-Homocysteine => L-Methionine. 5-Methyltetrahydrofolate + L-Homocysteine <=> Tetrahydrofolate + L-Methionine (R00946, EC 2.1.1.13). Catalysed by 5-methyltetrahydrofolate--homocysteine methyltransferase: NIES932_13550.

## Reaction sequence 14 (genes listed for only part of it)
(1) Phosphoenolpyruvate + D-Erythrose 4-phosphate => 2-Dehydro-3-deoxy-D-arabino-heptonate 7-phosphate. Phosphoenolpyruvate + D-Erythrose 4-phosphate + H2O <=> 2-Dehydro-3-deoxy-D-arabino-heptonate 7-phosphate + Orthophosphate (R01826, EC 2.5.1.54). Catalysed by 3-deoxy-7-phosphoheptulonate synthase: NIES932_24060; 3-deoxy-7-phosphoheptulonate synthase: NIES932_22030.
(2) 2-Dehydro-3-deoxy-D-arabino-heptonate 7-phosphate => 3-Dehydroquinate. 2-Dehydro-3-deoxy-D-arabino-heptonate 7-phosphate <=> 3-Dehydroquinate + Orthophosphate (R03083, EC 4.2.3.4). Catalysed by 3-dehydroquinate synthase: NIES932_06990.
(3) 3-Dehydroquinate => 3-Dehydroshikimate. 3-Dehydroquinate <=> 3-Dehydroshikimate + H2O (R03084, EC 4.2.1.10). Catalysed by 3-dehydroquinate dehydratase II: NIES932_01810.
(4) 3-Dehydroshikimate => Shikimate. Reaction R02413. No gene is listed for this step.
(5) Shikimate => Shikimate 3-phosphate. ATP + Shikimate <=> ADP + Shikimate 3-phosphate (R02412, EC 2.7.1.71). Catalysed by shikimate kinase: NIES932_20150.
(6) Shikimate 3-phosphate => 5-O-(1-Carboxyvinyl)-3-phosphoshikimate. Phosphoenolpyruvate + Shikimate 3-phosphate <=> Orthophosphate + 5-O-(1-Carboxyvinyl)-3-phosphoshikimate (R03460, EC 2.5.1.19). Catalysed by 3-phosphoshikimate 1-carboxyvinyltransferase: NIES932_10720.
(7) 5-O-(1-Carboxyvinyl)-3-phosphoshikimate => Chorismate. 5-O-(1-Carboxyvinyl)-3-phosphoshikimate <=> Chorismate + Orthophosphate (R01714, EC 4.2.3.5). Catalysed by chorismate synthase: NIES932_00100.

## Reaction sequence 15
(1) Chorismate <=> Prephenate (R01715, EC 5.4.99.5). Catalysed by chorismate mutase: NIES932_19820.
(2) Prephenate => Phenylpyruvate. Prephenate <=> Phenylpyruvate + H2O + CO2 (R01373, EC 4.2.1.51). Catalysed by prephenate dehydratase: NIES932_07160.
(3) Phenylpyruvate => L-Phenylalanine. L-Phenylalanine + 2-Oxoglutarate <=> Phenylpyruvate + L-Glutamate (R00694, EC 2.6.1.1, 2.6.1.9). Catalysed by aspartate aminotransferase: NIES932_08180; histidinol-phosphate aminotransferase: NIES932_29550.

## Reaction sequence 16 (genes listed for only part of it)
(1) Pyruvate => (R)-2-Methylmalate. Reaction R07399. No gene is listed for this step.
(2) (R)-2-Methylmalate => 2-Methylmaleate. (R)-2-Methylmalate <=> 2-Methylmaleate + H2O (R03896, EC 4.2.1.35). Catalysed by 3-isopropylmalate/(R)-2-methylmalate dehydratase large subunit: NIES932_23460; 3-isopropylmalate/(R)-2-methylmalate dehydratase small subunit: NIES932_23470.
(3) 2-Methylmaleate => D-erythro-3-Methylmalate. 2-Methylmaleate + H2O <=> D-erythro-3-Methylmalate (R03898, EC 4.2.1.35). Catalysed by 3-isopropylmalate/(R)-2-methylmalate dehydratase large subunit: NIES932_23460; 3-isopropylmalate/(R)-2-methylmalate dehydratase small subunit: NIES932_23470.
(4) D-erythro-3-Methylmalate => 2-Oxobutanoate. 2-Oxobutanoate + CO2 + NADH + H+ <=> D-erythro-3-Methylmalate + NAD+ (R00994, EC 1.1.1.85). Catalysed by 3-isopropylmalate dehydrogenase: NIES932_10590.

## Reaction sequence 17 (genes listed for only part of it)
(1) D-Ribulose 5-phosphate + Formaldehyde <=> D-arabino-Hex-3-ulose 6-phosphate. Reaction R05338. No gene is listed for this step.
(2) D-arabino-Hex-3-ulose 6-phosphate <=> D-Fructose 6-phosphate. Reaction R05339. No gene is listed for this step.
(3) D-Fructose 6-phosphate <=> D-Fructose 1,6-bisphosphate. ATP + D-Fructose 6-phosphate <=> ADP + D-Fructose 1,6-bisphosphate (R00756, EC 2.7.1.11). Catalysed by ATP-dependent phosphofructokinase / diphosphate-dependent phosphofructokinase: NIES932_23920.
(4) D-Fructose 1,6-bisphosphate <=> D-Glyceraldehyde 3-phosphate. D-Fructose 1,6-bisphosphate <=> Glycerone phosphate + D-Glyceraldehyde 3-phosphate (R01068, EC 4.1.2.13). Catalysed by fructose-bisphosphate aldolase, class II: NIES932_30420.

## Further reactions
  N-Succinyl-2-L-amino-6-oxoheptanedioate => N-Succinyl-LL-2,6-diaminoheptanedioate. N-Succinyl-LL-2,6-diaminoheptanedioate + 2-Oxoglutarate <=> N-Succinyl-2-L-amino-6-oxoheptanedioate + L-Glutamate (R04475, EC 2.6.1.17). Catalysed by acetylornithine/N-succinyldiaminopimelate aminotransferase: NIES932_19230.
  L-Threonine => 2-Oxobutanoate. L-Threonine <=> 2-Oxobutanoate + Ammonia (R00996, EC 4.3.1.19). Catalysed by threonine dehydratase: NIES932_07750.
  L-Methionine => S-Adenosyl-L-methionine. Orthophosphate + Diphosphate + S-Adenosyl-L-methionine <=> ATP + L-Methionine + H2O (R00177, EC 2.5.1.6). Catalysed by S-adenosylmethionine synthetase: NIES932_23570.
  3-Phospho-D-glycerate <=> 3-Phosphonooxypyruvate. 3-Phospho-D-glycerate + NAD+ <=> 3-Phosphonooxypyruvate + NADH + H+ (R01513, EC 1.1.1.95). Catalysed by D-3-phosphoglycerate dehydrogenase / 2-oxoglutarate reductase: NIES932_06880, NIES932_28460.
  3-(4-Hydroxyphenyl)pyruvate => L-Tyrosine. L-Tyrosine + 2-Oxoglutarate <=> 3-(4-Hydroxyphenyl)pyruvate + L-Glutamate (R00734, EC 2.6.1.1, 2.6.1.9). Catalysed by aspartate aminotransferase: NIES932_08180; histidinol-phosphate aminotransferase: NIES932_29550.
  L-Arogenate => L-Phenylalanine. L-Arogenate <=> L-Phenylalanine + H2O + CO2 (R00691, EC 4.2.1.51). Catalysed by prephenate dehydratase: NIES932_07160.
  D-Ribose 5-phosphate => 5-Phospho-alpha-D-ribose 1-diphosphate. ATP + D-Ribose 5-phosphate <=> AMP + 5-Phospho-alpha-D-ribose 1-diphosphate (R01049, EC 2.7.6.1). Catalysed by ribose-phosphate pyrophosphokinase: NIES932_11940.
  3-Methyl-2-oxobutanoic acid => alpha-Isopropylmalate. alpha-Isopropylmalate + CoA <=> Acetyl-CoA + 3-Methyl-2-oxobutanoic acid + H2O (R01213, EC 2.3.3.13). Catalysed by 2-isopropylmalate synthase: NIES932_01220, NIES932_02260.
  alpha-Isopropylmalate => (2R,3S)-3-Isopropylmalate. (2R,3S)-3-Isopropylmalate <=> alpha-Isopropylmalate (R10170, EC 4.2.1.33). Catalysed by 3-isopropylmalate/(R)-2-methylmalate dehydratase large subunit: NIES932_23460; 3-isopropylmalate/(R)-2-methylmalate dehydratase small subunit: NIES932_23470.
  (2R,3S)-3-Isopropylmalate => 4-Methyl-2-oxopentanoate. (2R,3S)-3-Isopropylmalate + NAD+ <=> 4-Methyl-2-oxopentanoate + CO2 + NADH + H+ (R10052, EC 1.1.1.85). Catalysed by 3-isopropylmalate dehydrogenase: NIES932_10590.
  L-Aspartate <=> Oxaloacetate. L-Aspartate + 2-Oxoglutarate <=> Oxaloacetate + L-Glutamate (R00355, EC 2.6.1.1). Catalysed by aspartate aminotransferase: NIES932_08180.
  L-Glutamate => L-Glutamine. ATP + L-Glutamate + Ammonia <=> ADP + Orthophosphate + L-Glutamine (R00253, EC 6.3.1.2). Catalysed by glutamine synthetase: NIES932_10920.
  Glycine <=> L-Serine. 5,10-Methylenetetrahydrofolate + Glycine + H2O <=> Tetrahydrofolate + L-Serine (R00945, EC 2.1.2.1). Catalysed by glycine hydroxymethyltransferase: NIES932_16650.
  L-Serine => Pyruvate. L-Serine <=> Pyruvate + Ammonia (R00220, EC 4.3.1.19). Catalysed by threonine dehydratase: NIES932_07750.
  (S)-1-Pyrroline-5-carboxylate => L-Proline. L-Proline + NAD+ <=> (S)-1-Pyrroline-5-carboxylate + NADH + H+ (R01248, EC 1.5.1.2). Catalysed by pyrroline-5-carboxylate reductase: NIES932_05230.
  O-Phospho-L-serine => L-Cysteine. O-Phospho-L-serine + Hydrogen sulfide <=> L-Cysteine + Orthophosphate (R07274, EC 2.5.1.47). Catalysed by cysteine synthase: NIES932_02580.
  L-Histidinol => L-Histidine. L-Histidinol + 2 NAD+ + H2O <=> L-Histidine + 2 NADH + 2 H+ (R01158, EC 1.1.1.23). Catalysed by histidinol dehydrogenase: NIES932_13140.

Name of this pathway: Biosynthesis of amino acids - Raphidiopsis curvata
KEGG pathway rcs01230
Class: Pathway map

This map presents a modular architecture of the biosynthesis pathways of twenty amino acids, which may be viewed as consisting of the core part and its extensions. The core part is the KEGG module for conversion of three-carbon compounds from glyceraldehyde-3P to pyruvate, together with the pathways around serine and glycine. This KEGG module is the most conserved one in the KEGG MODULE database and is found in almost all the completely sequenced genomes. The extensions are the pathways containing the reaction modules RM001, RM033, RM032, and RM002 for biosynthesis of branched-chain amino acids (left) and basic amino acids (bottom), and the pathways for biosynthesis of histidine and aromatic amino acids (top right). It is interesting to note that the so-called essential amino acids that cannot be synthesized in human and other organisms generally appear in these extensions. Furthermore, the bottom extension of basic amino acids appears to be most divergent containing multiple pathways for lysine biosynthesis and multiple gene sets for arginine biosynthesis.

## Modules complete in this genome
  Lysine biosynthesis, DAP aminotransferase pathway, aspartate => lysine (M00527)
  Cysteine biosynthesis, serine => cysteine (M00021)
  Tryptophan biosynthesis, chorismate => tryptophan (M00023)
  Ornithine biosynthesis, glutamate => ornithine (M00028)
  Citrate cycle, first carbon oxidation, oxaloacetate => 2-oxoglutarate (M00010)
  Glycolysis, core module involving three-carbon compounds (M00002)
  PRPP biosynthesis, ribose-5P => PRPP (M00005)
  Pentose phosphate pathway, non-oxidative phase, fructose-6P => ribose-5P (M00007)
  Proline biosynthesis, glutamate => proline (M00015)
  Threonine biosynthesis, aspartate => homoserine => threonine (M00018)
  Leucine biosynthesis, 2-oxoisovalerate => 2-oxoisocaproate (M00432)
  Arginine biosynthesis, ornithine => arginine (M00844)
